One subsystem of AGORA2 Escherichia coli 2850750, a genome-scale metabolic model of Escherichia coli 2850750, version 2.01: 13 reactions and 23 genes.

reaction | equation | compartment | EC | gene rule | PMID
D-Glutamate hydro-lyase (cyclizing) | D-Glutamate <-> 5-Oxo-D-proline + H2O | cytosol | - | EC2850750_RS15845 | -
glutamate racemase | D-Glutamate <-> L-glutamate | cytosol | 5.1.1.3 | 1116019.3.4596.peg | -
4-aminobutyrate transaminase | 4-Aminobutanoate + 2-Oxoglutarate <-> L-glutamate + Succinic semialdehyde | cytosol | 2.6.1.19 | EC2850750_RS27635 or EC2850750_RS16015 or EC2850750_RS08505 | -
L-Alanine Transaminase | 2-Oxoglutarate + L-alanine <-> L-glutamate + Pyruvate | cytosol | 2.6.1.2 | 1116019.3.2683.peg | -
ATP:L-glutamate 1-phosphotransferase | ATP + L-glutamate + H+ <-> ADP + L-Glutamyl 1-phosphate | cytosol | - | EC2850750_RS17530 or WP_000111269.1 | -
Glutamine Synthetase | ATP + L-glutamate + Ammonium -> ADP + L-glutamine + H+ + phosphate | cytosol | 6.3.1.2 | 1116019.3.4484_18.peg | -
glutaminase | L-glutamine + H2O -> L-glutamate + Ammonium | cytosol | 1.4.1.13, 1.4.7.1, 3.5.1.2, 3.5.1.38, 4.3.3.6, 6.3.4.2, 6.3.5.2, 6.3.5.4, 6.3.5.5 | 1116019.3.1967.peg or 1116019.3.704.peg | -
Glutamate Decarboxylase | L-glutamate + H+ -> 4-Aminobutanoate + CO2 | cytosol | 4.1.1.15 | EC2850750_RS21045 or (WP_001295380.1 or WP_000978647.1) | -
glutamate dehydrogenase (NADP) | L-glutamate + H2O + NADP+ <-> 2-Oxoglutarate + H+ + NADPH + Ammonium | cytosol | 1.4.1.4 | 1116019.3.2239_8.peg | -
L-Glutamate:NADP+ oxidoreductase (transaminating) | 2 L-glutamate + NADP+ <-> 2-Oxoglutarate + L-glutamine + H+ + NADPH | cytosol | 1.4.1.13 | EC2850750_RS19650 and (EC2850750_RS15910 or EC2850750_RS19655) | -
glutamate synthase (NADH2) | 2-Oxoglutarate + L-glutamine + H+ + NADH -> 2 L-glutamate + NAD+ | cytosol | 1.4.1.13 | 1116019.3.2894_2.peg or 1116019.3.3382_2.peg or 1116019.3.3846_1.peg or 1116019.3.3847_2.peg | -
1-pyrroline-5-carboxylate dehydrogenase | 1-Pyrroline-5-carboxylate + 2 H2O + NAD+ -> L-glutamate + H+ + NADH | cytosol | 1.5.1.12 | EC2850750_RS06790 | -
1-pyrroline-5-carboxylate dehydrogenase | L-Glutamate 5-semialdehyde + H2O + NAD+ -> L-glutamate + 2 H+ + NADH | cytosol | 1.5.1.12 | EC2850750_RS06790 | -

Subsystem: Glutamate metabolism